Vitamins and Cofactor Biosynthesis in an organism or community that the file does not name
Subsystem of SRR9219909.asm1 (Gibbons-Lab/2021_microbiome_course_data), a genome-scale metabolic model of an organism or community that the file does not name. It holds 4 reactions and 2 genes.
The model file names no subsystems; reactions are grouped by the subsystem or pathway that their identifiers have in BiGG, VMH, KEGG or MetaCyc, so a group may be only a fragment of its pathway.

1. Hydroxymethylpyrimidine kinase (CTP)
   4-Amino-5-hydroxymethyl-2-methylpyrimidine + CTP → 4-Amino-2-methyl-5-phosphomethylpyrimidine + CDP + H+  (cytosol)
   Genes: k141_139_184

2. Hydroxymethylpyrimidine kinase (UTP)
   4-Amino-5-hydroxymethyl-2-methylpyrimidine + UTP → 4-Amino-2-methyl-5-phosphomethylpyrimidine + H+ + UDP  (cytosol)
   Genes: k141_139_184

3. Hydroxymethylpyrimidine kinase (GTP)
   4-Amino-5-hydroxymethyl-2-methylpyrimidine + GTP → 4-Amino-2-methyl-5-phosphomethylpyrimidine + GDP + H+  (cytosol)
   Genes: k141_139_184

4. Phosphopantothenate-cysteine ligase, EC 6.3.2.5
   D-4'-Phosphopantothenate + CTP + L-Cysteine → N-((R)-4-Phosphopantothenoyl)-L-cysteine + CDP + H+ + Phosphate  (cytosol)
   Genes: k141_247_10

Genes: k141_139_184, k141_247_10